89152.14 (emmamglass/ProbioticsAndWomensHealth): Fatty acid biosynthesis
Organism: Peptacetobacter hiranonis
32 reactions and 18 genes.
The model file names no subsystems; reactions are grouped by the subsystem or pathway that their identifiers have in BiGG, VMH, KEGG or MetaCyc, so a group may be only a fragment of its pathway.
The model names genes by KEGG entries, such as bgm:CAL15_20670. These are probably homologs, not this organism's own genes.

1. Acyl-Coenzyme A Ligase (rxn37337_c), EC 6.2.1.3
   Palmitate + ATP + CoA → PPi + AMP + H+ + Palmitoyl-CoA  (cytosol)
   Genes: bgm:CAL15_20670 or mphl:MPHLCCUG_04898 or ipo:Ilyop_2170

2. (3R)-3-Hydroxypalmitoyl-[acyl-carrier-protein]:NADP+ oxidoreductase (rxn31257_c), EC 1.1.1.100, 2.3.1.85, 2.3.1.86
   R-3-hydroxypalmitoyl-acyl-carrierprotein- + NADP + 2 H+ ⇌ 3-oxohexadecanoyl-acp + NADPH  (cytosol)
   Genes: dwd:DSCW_59070 or phx:KGNDJEFE_00404 or phx:KGNDJEFE_00877 or fpr:FP2_20820 or arf:AR1Y2_1285 or phx:KGNDJEFE_00920 or roc:HF520_04415

3. 3-oxoacyl-[acyl-carrier-protein] synthase (rxn31276_c), EC 2.3.1.179, 2.3.1.180, 2.3.1.41
   Myristoyl-ACP + Malonyl-acyl-carrierprotein- ⇌ CO2 + 3-oxohexadecanoyl-acp + ACP  (cytosol)
   Genes: phx:KGNDJEFE_00922

4. FabD (rxn30156_c), EC 2.3.1.39, 2.3.1.85, 2.3.1.86
   Malonyl-CoA + ACP + H+ ⇌ Malonyl-acyl-carrierprotein- + CoA  (cytosol)
   Genes: phx:KGNDJEFE_00919

5. 3-oxo-hexanoyl-[acyl-carrier protein] synthase (rxn38482_c), EC 2.3.1.179, 2.3.1.180, 2.3.1.41
   Butyryl-ACP + Malonyl-acyl-carrierprotein- ⇌ CO2 + 3-Oxohexanoyl-[acp] + ACP  (cytosol)
   Genes: phx:KGNDJEFE_00922

6. 3-Hydroxyhexanoyl-[Acyl-Carrier Protein] Reductase (rxn38484_c), EC 1.1.1.100, 2.3.1.85, 2.3.1.86
   D-3-Hydroxyhexanoyl-[acp] + NADP ⇌ 3-Oxohexanoyl-[acp] + NADPH  (cytosol)
   Genes: dwd:DSCW_59070 or phx:KGNDJEFE_00404 or phx:KGNDJEFE_00877 or fpr:FP2_20820 or arf:AR1Y2_1285 or phx:KGNDJEFE_00920 or roc:HF520_04415

7. 3-oxo-decanoyl-[acyl-carrier protein] synthase (rxn38486_c), EC 2.3.1.179, 2.3.1.180, 2.3.1.41
   Octanoyl-ACP + Malonyl-acyl-carrierprotein- ⇌ CO2 + 3-oxodecanoyl-acp + ACP  (cytosol)
   Genes: phx:KGNDJEFE_00922

8. (3R)-3-Hydroxydecanoyl-[acyl-carrier-protein]:NADP+ oxidoreductase (rxn31255_c), EC 1.1.1.100, 2.3.1.85, 2.3.1.86
   (R)-3-Hydroxydecanoyl-[acyl-carrier protein] + NADP ⇌ 3-oxodecanoyl-acp + NADPH + H+  (cytosol)
   Genes: dwd:DSCW_59070 or phx:KGNDJEFE_00404 or phx:KGNDJEFE_00877 or fpr:FP2_20820 or arf:AR1Y2_1285 or phx:KGNDJEFE_00920 or roc:HF520_04415

9. Beta-Ketoacyl-Acp Synthetase (rxn38490_c), EC 2.3.1.179, 2.3.1.180, 2.3.1.41
   Dodecanoyl-ACP + Malonyl-acyl-carrierprotein- ⇌ CO2 + 3-oxotetradecanoyl-acp + ACP  (cytosol)
   Genes: phx:KGNDJEFE_00922

10. 3-Oxo-Meristoyl-[Acyl-Carrier Protein] Reductase (rxn38492_c), EC 1.1.1.100, 2.3.1.85, 2.3.1.86
   HMA + NADP ⇌ 3-oxotetradecanoyl-acp + NADPH  (cytosol)
   Genes: dwd:DSCW_59070 or phx:KGNDJEFE_00404 or phx:KGNDJEFE_00877 or fpr:FP2_20820 or arf:AR1Y2_1285 or phx:KGNDJEFE_00920 or roc:HF520_04415

11. 3-oxo-octanoyl-[acyl-carrier protein] synthase (rxn38485_c), EC 2.3.1.179, 2.3.1.180, 2.3.1.41
   Hexanoyl-ACP + H+ + Malonyl-acyl-carrierprotein- ⇌ CO2 + 3-oxooctanoyl-acp + ACP  (cytosol)
   Genes: phx:KGNDJEFE_00922

12. (3R)-3-Hydroxyoctanoyl-[acyl-carrier-protein]:NADP+ oxidoreductase (rxn31256_c), EC 1.1.1.100, 2.3.1.85, 2.3.1.86
   (R)-3-Hydroxyoctanoyl-[acyl-carrier protein] + NADP ⇌ 3-oxooctanoyl-acp + NADPH + H+  (cytosol)
   Genes: dwd:DSCW_59070 or phx:KGNDJEFE_00404 or phx:KGNDJEFE_00877 or fpr:FP2_20820 or arf:AR1Y2_1285 or phx:KGNDJEFE_00920 or roc:HF520_04415

13. Acetoacetyl-[Acyl-Carrier Protein] Synthase (rxn37965_c), EC 2.3.1.179, 2.3.1.180, 2.3.1.41
   Acetyl-ACP + Malonyl-acyl-carrierprotein- ⇌ CO2 + Acetoacetyl-ACP + ACP  (cytosol)
   Genes: phx:KGNDJEFE_00922

14. (3R)-3-Hydroxybutanoyl-[acyl-carrier protein]:NADP+ oxidoreductase (rxn31254_c), EC 1.1.1.100, 2.3.1.85, 2.3.1.86
   (R)-3-Hydroxybutanoyl-[acyl-carrier protein] + NADP ⇌ Acetoacetyl-ACP + NADPH  (cytosol)
   Genes: dwd:DSCW_59070 or phx:KGNDJEFE_00404 or phx:KGNDJEFE_00877 or fpr:FP2_20820 or arf:AR1Y2_1285 or phx:KGNDJEFE_00920 or roc:HF520_04415

15. 3-oxo-dodecanoyl-[acyl-carrier protein] synthase (rxn38487_c), EC 2.3.1.179, 2.3.1.180, 2.3.1.41
   Decanoyl-ACP + Malonyl-acyl-carrierprotein- ⇌ CO2 + 3-oxododecanoyl-acp + ACP  (cytosol)
   Genes: phx:KGNDJEFE_00922

16. 3-Oxo-Dodecanoyl-[Acyl-Carrier Protein] Reductase (rxn38489_c), EC 1.1.1.100, 2.3.1.85, 2.3.1.86
   D-3-Hydroxydodecanoyl-[acp] + NADP ⇌ 3-oxododecanoyl-acp + NADPH  (cytosol)
   Genes: dwd:DSCW_59070 or phx:KGNDJEFE_00404 or phx:KGNDJEFE_00877 or fpr:FP2_20820 or arf:AR1Y2_1285 or phx:KGNDJEFE_00920 or roc:HF520_04415

17. 3-Oxoacyl-[Acyl-Carrier-Protein] Synthase Homolog (rxn30096_c), EC 2.3.1.-, 2.3.1.179, 2.3.1.41
   hexadecanoyl-acp + H+ + Malonyl-acyl-carrierprotein- ⇌ 3-Oxostearoyl-[acp] + CO2 + ACP  (cytosol)
   Genes: phx:KGNDJEFE_00922

18. Fatty-Acid Synthase (rxn31323_c), EC 2.3.1.85, 2.3.1.86, 4.2.1.58
   (R)-3-Hydroxyoctanoyl-[acyl-carrier protein] ⇌ (2E)-Octenoyl-[acp] + H2O  (cytosol)
   Genes: phx:KGNDJEFE_00348

19. Trans Oct-2-Enoyl-[Acp] Reductase (rxn25746_c), EC 1.3.1.9, 2.3.1.86
   NAD + Octanoyl-ACP ⇌ NADH + H+ + (2E)-Octenoyl-[acp]  (cytosol)
   Genes: phx:KGNDJEFE_00918

20. Fatty-Acid Synthase (rxn31322_c), EC 2.3.1.85, 2.3.1.86, 4.2.1.58
   D-3-Hydroxyhexanoyl-[acp] ⇌ (2E)-Hexenoyl-[acp] + H2O  (cytosol)
   Genes: phx:KGNDJEFE_00348

21. Trans Hex-2-Enoyl-[Acp]-Reductase (rxn25745_c), EC 1.3.1.9, 2.3.1.86
   NAD + Hexanoyl-ACP ⇌ NADH + H+ + (2E)-Hexenoyl-[acp]  (cytosol)
   Genes: phx:KGNDJEFE_00918

22. Fatty-Acid Synthase (rxn31324_c), EC 2.3.1.85, 2.3.1.86, 4.2.1.58
   (R)-3-Hydroxydecanoyl-[acyl-carrier protein] ⇌ (2E)-Decenoyl-[acp] + H2O + H+  (cytosol)
   Genes: phx:KGNDJEFE_00348

23. 2enoyl-acp reductase (c10:0) (rxn31272_c), EC 1.3.1.9, 2.3.1.86
   NAD + Decanoyl-ACP ⇌ NADH + 2 H+ + (2E)-Decenoyl-[acp]  (cytosol)
   Genes: phx:KGNDJEFE_00918

24. Crotonoyl-[Acyl-Carrier-Protein] Hydratase (rxn31321_c), EC 4.2.1.58
   (R)-3-Hydroxybutanoyl-[acyl-carrier protein] ⇌ But-2-enoyl-[acyl-carrier protein] + H2O  (cytosol)
   Genes: phx:KGNDJEFE_00348

25. 2enoyl-acp reductase (c4:0) (rxn31253_c), EC 1.3.1.9, 2.3.1.86
   NAD + Butyryl-ACP ⇌ NADH + 2 H+ + But-2-enoyl-[acyl-carrier protein]  (cytosol)
   Genes: phx:KGNDJEFE_00918

26. Fatty-Acid Synthase (rxn31325_c), EC 2.3.1.85, 2.3.1.86, 4.2.1.58
   D-3-Hydroxydodecanoyl-[acp] ⇌ (2E)-Dodecenoyl-[acp] + H2O  (cytosol)
   Genes: phx:KGNDJEFE_00348

27. Trans Dodec-2-Enoyl-[Acp] Reductase (rxn25749_c), EC 1.3.1.9, 2.3.1.86
   NAD + Dodecanoyl-ACP ⇌ NADH + 2 H+ + (2E)-Dodecenoyl-[acp]  (cytosol)
   Genes: phx:KGNDJEFE_00918

28. Fatty-Acid Synthase (rxn31326_c), EC 2.3.1.85, 2.3.1.86, 4.2.1.59
   HMA ⇌ (2E)-Tetradecenoyl-[acp] + H2O  (cytosol)
   Genes: phx:KGNDJEFE_00348

29. C-acyltransferase(decarboxylating, oxoacyl- and enoyl-reducing) (rxn31275_c), EC 1.3.1.9, 2.3.1.86
   NAD + Myristoyl-ACP ⇌ NADH + 2 H+ + (2E)-Tetradecenoyl-[acp]  (cytosol)
   Genes: phx:KGNDJEFE_00918

30. Fatty-Acid Synthase (rxn31327_c), EC 2.3.1.85, 2.3.1.86, 4.2.1.61
   2 H+ + R-3-hydroxypalmitoyl-acyl-carrierprotein- ⇌ (2E)-Hexadecenoyl-[acp] + H2O  (cytosol)
   Genes: phx:KGNDJEFE_00348

31. 2enoyl-acp reductase (c16:0) (rxn31277_c), EC 1.3.1.9, 2.3.1.86
   NAD + hexadecanoyl-acp ⇌ NADH + H+ + (2E)-Hexadecenoyl-[acp]  (cytosol)
   Genes: phx:KGNDJEFE_00918

32. ACCOACr (rxn38011_c), EC 6.4.1.2
   ATP + Acetyl-CoA + H2CO3 → ADP + Phosphate + H+ + Malonyl-CoA  (cytosol)
   Genes: phx:KGNDJEFE_01191 or phx:KGNDJEFE_01189 or phx:KGNDJEFE_01190 or phx:KGNDJEFE_01192